One subsystem of AGORA2 Aeromonas caviae Ae398, a genome-scale metabolic model of Aeromonas caviae Ae398, version 2.01: 339 reactions (part 2 of 2).

167. Glycylproline diffusion extracellular to periplasm
   Glycylproline [extracellular space] <=> Glycylproline [periplasm]

168. Glycyl-L-proline transport via ABC system, periplasmatic
   ATP [cytosol] + Glycylproline [periplasm] + Water [cytosol] => ADP [cytosol] + Glycylproline [cytosol] + proton [cytosol] + hydrogenphosphate [cytosol]

169. Glycyl-L-tyrosine diffusion extracellular to periplasm
   Glycyl-L-tyrosine [extracellular space] <=> Glycyl-L-tyrosine [periplasm]

170. Glycyl-L-tyrosine transport via ABC system, periplasmatic
   ATP [cytosol] + Glycyl-L-tyrosine [periplasm] + Water [cytosol] => ADP [cytosol] + Glycyl-L-tyrosine [cytosol] + proton [cytosol] + hydrogenphosphate [cytosol]

171. Glycine diffusion extracellular to periplasm
   Glycine [extracellular space] <=> Glycine [periplasm]

172. glycine reversible transport via sodium symport, periplasmatic
   Glycine [periplasm] + Sodium [periplasm] <=> Glycine [cytosol] + Sodium [cytosol]

173. Guanine diffusion extracellular to periplasm
   Guanine [extracellular space] <=> Guanine [periplasm]

174. guanine transport in via proton symport, periplasmatic
   Guanine [periplasm] + proton [periplasm] => Guanine [cytosol] + proton [cytosol]

175. Water diffusion extracellular to periplasm
   Water [extracellular space] <=> Water [periplasm]

176. H2O Transport via Diffusion, periplasmatic
   Water [periplasm] <=> Water [cytosol]

177. Hexadecanoate (n-C16:0) diffusion extracellular to periplasm
   Hexadecanoate (n-C16:0) [extracellular space] <=> Hexadecanoate (n-C16:0) [periplasm]

178. Hexadecanoate transport via proton symport, periplasmatic
   proton [periplasm] + Hexadecanoate (n-C16:0) [periplasm] => proton [cytosol] + Hexadecanoate (n-C16:0) [cytosol]

179. Mercury (Hg+2) ABC transporter, periplasmatic
   ATP [cytosol] + Water [cytosol] + Hg2+ [cytosol] => ADP [cytosol] + proton [cytosol] + Hg2+ [periplasm] + hydrogenphosphate [cytosol]

180. Hg2+ diffusion extracellular to periplasm
   Hg2+ [extracellular space] <=> Hg2+ [periplasm]

181. L-histidine diffusion extracellular to periplasm
   L-histidine [extracellular space] <=> L-histidine [periplasm]

182. L-histidine transport via ABC system, periplasmatic, EC 3.6.3.21
   ATP [cytosol] + Water [cytosol] + L-histidine [periplasm] => ADP [cytosol] + proton [cytosol] + L-histidine [cytosol] + hydrogenphosphate [cytosol]

183. Hypoxanthine diffusion extracellular to periplasm
   Hypoxanthine [extracellular space] <=> Hypoxanthine [periplasm]

184. Hypoxanthine transport irreversible, periplasmatic
   Hypoxanthine [periplasm] => Hypoxanthine [cytosol]

185. proton diffusion extracellular to periplasm
   proton [extracellular space] <=> proton [periplasm]

186. L-isoleucine diffusion extracellular to periplasm
   L-isoleucine [extracellular space] <=> L-isoleucine [periplasm]

187. L-isoleucine transport via ABC system, periplasmatic
   ATP [cytosol] + Water [cytosol] + L-isoleucine [periplasm] => ADP [cytosol] + proton [cytosol] + L-isoleucine [cytosol] + hydrogenphosphate [cytosol]

188. L-isoleucine reversible transport via proton symport, periplasmatic
   proton [periplasm] + L-isoleucine [periplasm] <=> proton [cytosol] + L-isoleucine [cytosol]

189. Transport of L-Isoleucine  via Sodium Symport, periplasmatic
   L-isoleucine [periplasm] + Sodium [periplasm] => L-isoleucine [cytosol] + Sodium [cytosol]

190. Indole diffusion extracellular to periplasm
   Indole [extracellular space] <=> Indole [periplasm]

191. Indole transport via proton symport, reversible, periplasmatic
   proton [periplasm] + Indole [periplasm] <=> proton [cytosol] + Indole [cytosol]

192. Inosine diffusion extracellular to periplasm
   Inosine [extracellular space] <=> Inosine [periplasm]

193. Inosine Transport in via Proton Symport, Reversible, periplasmatic
   proton [periplasm] + Inosine [periplasm] <=> proton [cytosol] + Inosine [cytosol]

194. Lactulose diffusion extracellular to periplasm
   Lactulose [extracellular space] <=> Lactulose [periplasm]

195. Lactulose transport via proton symport, periplasmatic
   proton [periplasm] + Lactulose [periplasm] <=> proton [cytosol] + Lactulose [cytosol]

196. D-lactate diffusion extracellular to periplasm
   D-lactate [extracellular space] <=> D-lactate [periplasm]

197. D-Lactate Transport via Proton Symport, periplasmatic
   proton [periplasm] + D-lactate [periplasm] <=> proton [cytosol] + D-lactate [cytosol]

198. L-lactate diffusion extracellular to periplasm
   L-lactate [extracellular space] <=> L-lactate [periplasm]

199. L-Lactate Reversible Transport via Proton Symport, periplasmatic
   proton [periplasm] + L-lactate [periplasm] <=> proton [cytosol] + L-lactate [cytosol]

200. L-leucine diffusion extracellular to periplasm
   L-leucine [extracellular space] <=> L-leucine [periplasm]

201. L-leucine transport via ABC system, periplasmatic
   ATP [cytosol] + Water [cytosol] + L-leucine [periplasm] => ADP [cytosol] + proton [cytosol] + L-leucine [cytosol] + hydrogenphosphate [cytosol]

202. L-leucine reversible transport via proton symport, periplasmatic
   proton [periplasm] + L-leucine [periplasm] <=> proton [cytosol] + L-leucine [cytosol]

203. Transport of L-Leucine via Sodium Symport, periplasmatic
   L-leucine [periplasm] + Sodium [periplasm] => L-leucine [cytosol] + Sodium [cytosol]

204. L-lysine diffusion extracellular to periplasm
   L-lysine [extracellular space] <=> L-lysine [periplasm]

205. L-lysine transport via ABC system, periplasmatic, EC 3.6.3.21
   ATP [cytosol] + Water [cytosol] + L-lysine [periplasm] => ADP [cytosol] + proton [cytosol] + L-lysine [cytosol] + hydrogenphosphate [cytosol]

206. L-lysine transport out via proton antiport reversible, periplasmatic
   proton [periplasm] + L-lysine [cytosol] <=> proton [cytosol] + L-lysine [periplasm]

207. Maltohexaose diffusion extracellular to periplasm
   Maltohexaose [extracellular space] <=> Maltohexaose [periplasm]

208. maltohexaose transport via ABC system, periplasmatic
   ATP [cytosol] + Water [cytosol] + Maltohexaose [periplasm] => ADP [cytosol] + proton [cytosol] + Maltohexaose [cytosol] + hydrogenphosphate [cytosol]

209. maltotriose diffusion extracellular to periplasm
   maltotriose [extracellular space] <=> maltotriose [periplasm]

210. Maltotriose transport via ABC system, periplasmatic, EC 3.6.3
   ATP [cytosol] + Water [cytosol] + maltotriose [periplasm] => ADP [cytosol] + proton [cytosol] + maltotriose [cytosol] + hydrogenphosphate [cytosol]

211. Maltose diffusion extracellular to periplasm
   Maltose [extracellular space] <=> Maltose [periplasm]

212. maltose transport via ABC system, periplasmatic, EC 3.6.3.19
   ATP [cytosol] + Water [cytosol] + Maltose [periplasm] => ADP [cytosol] + proton [cytosol] + Maltose [cytosol] + hydrogenphosphate [cytosol]

213. maltose transport via PEP:Pyr PTS, periplasmatic
   Maltose [periplasm] + Phosphoenolpyruvate [cytosol] => Maltose 6-phosphate [cytosol] + Pyruvate [cytosol]

214. D-Mannose diffusion extracellular to periplasm
   D-Mannose [extracellular space] <=> D-Mannose [periplasm]

215. D-mannose transport via PEP:Pyr PTS, periplasmatic
   D-Mannose [periplasm] + Phosphoenolpyruvate [cytosol] => D-Mannose 6-phosphate [cytosol] + Pyruvate [cytosol]

216. methanol diffusion extracellular to periplasm
   methanol [extracellular space] <=> methanol [periplasm]

217. Methanol Diffusion, periplasmatic
   methanol [periplasm] <=> methanol [cytosol]

218. L-methionyl-L-alanine diffusion extracellular to periplasm
   L-methionyl-L-alanine [extracellular space] <=> L-methionyl-L-alanine [periplasm]

219. L-methionyl-L-alanine transport via ABC system, periplasmatic
   ATP [cytosol] + Water [cytosol] + L-methionyl-L-alanine [periplasm] => ADP [cytosol] + proton [cytosol] + L-methionyl-L-alanine [cytosol] + hydrogenphosphate [cytosol]

220. L-methionine-R-sulfoxide diffusion extracellular to periplasm
   L-methionine-R-sulfoxide [extracellular space] <=> L-methionine-R-sulfoxide [periplasm]

221. L-methionine R-oxide transport via ABC system, periplasmatic
   ATP [cytosol] + Water [cytosol] + L-methionine-R-sulfoxide [periplasm] => ADP [cytosol] + proton [cytosol] + L-methionine-R-sulfoxide [cytosol] + hydrogenphosphate [cytosol]

222. L-Methionine Sulfoxide diffusion extracellular to periplasm
   L-Methionine Sulfoxide [extracellular space] <=> L-Methionine Sulfoxide [periplasm]

223. L-methionine S-oxide transport via ABC system, periplasmatic
   ATP [cytosol] + Water [cytosol] + L-Methionine Sulfoxide [periplasm] => ADP [cytosol] + proton [cytosol] + L-Methionine Sulfoxide [cytosol] + hydrogenphosphate [cytosol]

224. D-Methionine diffusion extracellular to periplasm
   D-Methionine [extracellular space] <=> D-Methionine [periplasm]

225. D-methionine transport via ABC system, periplasmatic
   ATP [cytosol] + Water [cytosol] + D-Methionine [periplasm] => ADP [cytosol] + proton [cytosol] + D-Methionine [cytosol] + hydrogenphosphate [cytosol]

226. L-methionine diffusion extracellular to periplasm
   L-methionine [extracellular space] <=> L-methionine [periplasm]

227. L-methionine transport via ABC system, periplasmatic
   ATP [cytosol] + Water [cytosol] + L-methionine [periplasm] => ADP [cytosol] + proton [cytosol] + L-methionine [cytosol] + hydrogenphosphate [cytosol]

228. L-methionine reversible transport via proton symport, periplasmatic
   proton [periplasm] + L-methionine [periplasm] <=> proton [cytosol] + L-methionine [cytosol]

229. magnesium diffusion extracellular to periplasm
   magnesium [extracellular space] <=> magnesium [periplasm]

230. magnesium transport via ABC system, periplasmatic
   ATP [cytosol] + Water [cytosol] + magnesium [periplasm] => ADP [cytosol] + proton [cytosol] + magnesium [cytosol] + hydrogenphosphate [cytosol]

231. magnesium transport in/out via permease (no H+), periplasmatic
   magnesium [cytosol] <=> magnesium [periplasm]

232. Menaquinone Secretion/ Uptake (Menaquinone 8), periplasmatic
   Menaquinone 8 [cytosol] <=> Menaquinone 8 [periplasm]

233. Menaquinone 8 diffusion extracellular to periplasm
   Menaquinone 8 [extracellular space] <=> Menaquinone 8 [periplasm]

234. Mn2+ diffusion extracellular to periplasm
   Mn2+ [extracellular space] <=> Mn2+ [periplasm]

235. manganese transport in via proton symport, periplasmatic
   proton [periplasm] + Mn2+ [periplasm] => proton [cytosol] + Mn2+ [cytosol]

236. D-Mannitol diffusion extracellular to periplasm
   D-Mannitol [extracellular space] <=> D-Mannitol [periplasm]

237. mannitol transport via PEP:Pyr PTS, periplasmatic
   D-Mannitol [periplasm] + Phosphoenolpyruvate [cytosol] => D-Mannitol 1-phosphate [cytosol] + Pyruvate [cytosol]

238. Sodium diffusion extracellular to periplasm
   Sodium [extracellular space] <=> Sodium [periplasm]

239. Nicotinic acid transport by proton symport reversible, periplasmatic
   proton [cytosol] + Nicotinate [cytosol] <=> proton [periplasm] + Nicotinate [periplasm]

240. Nicotinate diffusion extracellular to periplasm
   Nicotinate [extracellular space] <=> Nicotinate [periplasm]

241. Sodium Proton Antiporter (H:Na Is 1:1), periplasmatic
   proton [periplasm] + Sodium [cytosol] <=> proton [cytosol] + Sodium [periplasm]

242. Transport of Ammonium ion, periplasmatic
   Ammonium [periplasm] <=> Ammonium [cytosol]

243. Ammonium diffusion extracellular to periplasm
   Ammonium [extracellular space] <=> Ammonium [periplasm]

244. Nitrite diffusion extracellular to periplasm
   Nitrite [extracellular space] <=> Nitrite [periplasm]

245. nitrite transport in via proton symport, irreversible, periplasmatic
   proton [periplasm] + Nitrite [periplasm] => proton [cytosol] + Nitrite [cytosol]

246. Nitrate diffusion extracellular to periplasm
   Nitrate [extracellular space] <=> Nitrate [periplasm]

247. nitrate transport via ABC system, periplasmatic, EC 3.6.3.26
   ATP [cytosol] + Water [cytosol] + Nitrate [periplasm] => ADP [cytosol] + proton [cytosol] + Nitrate [cytosol] + hydrogenphosphate [cytosol]

248. O2 diffusion extracellular to periplasm
   O2 [extracellular space] <=> O2 [periplasm]

249. O2 Transport (Diffusion), periplasmatic
   O2 [periplasm] <=> O2 [cytosol]

250. octadecanoate (n-C18:0) diffusion extracellular to periplasm
   octadecanoate (n-C18:0) [extracellular space] <=> octadecanoate (n-C18:0) [periplasm]

251. Octadecanoate transport via proton symport, periplasmatic
   proton [periplasm] + octadecanoate (n-C18:0) [periplasm] => proton [cytosol] + octadecanoate (n-C18:0) [cytosol]

252. Oxalate secretion by diffusion, periplasmatic
   oxalate(2-) [cytosol] => oxalate(2-) [periplasm]

253. oxalate(2-) diffusion extracellular to periplasm
   oxalate(2-) [extracellular space] <=> oxalate(2-) [periplasm]

254. Lead diffusion extracellular to periplasm
   Lead [extracellular space] <=> Lead [periplasm]

255. Lead (Pb+2) ABC transporter, periplasmatic
   ATP [cytosol] + Water [cytosol] + Lead [cytosol] => ADP [cytosol] + proton [cytosol] + Lead [periplasm] + hydrogenphosphate [cytosol]

256. p-Cresol diffusion extracellular to periplasm
   p-Cresol [extracellular space] <=> p-Cresol [periplasm]

257. p-cresol transport via proton symport, periplasmatic
   proton [periplasm] + p-Cresol [periplasm] <=> proton [cytosol] + p-Cresol [cytosol]

258. L-phenylalanine diffusion extracellular to periplasm
   L-phenylalanine [extracellular space] <=> L-phenylalanine [periplasm]

259. L-phenylalanine reversible transport via proton symport, periplasmatic
   proton [periplasm] + L-phenylalanine [periplasm] <=> proton [cytosol] + L-phenylalanine [cytosol]

260. Pimelate diffusion extracellular to periplasm
   Pimelate [extracellular space] <=> Pimelate [periplasm]

261. pimelate transport via diffusion, reversible, periplasmatic
   Pimelate [periplasm] <=> Pimelate [cytosol]

262. phosphate transport via ABC system, periplasmatic
   ATP [cytosol] + Water [cytosol] + hydrogenphosphate [periplasm] => ADP [cytosol] + proton [cytosol] + 2 hydrogenphosphate [cytosol]

263. PIt6b irreversible, periplasmatic
   proton [periplasm] + hydrogenphosphate [periplasm] => proton [cytosol] + hydrogenphosphate [cytosol]

264. PIt7ir, periplasmatic
   3 Sodium [periplasm] + hydrogenphosphate [periplasm] => 3 Sodium [cytosol] + hydrogenphosphate [cytosol]

265. hydrogenphosphate diffusion extracellular to periplasm
   hydrogenphosphate [extracellular space] <=> hydrogenphosphate [periplasm]

266. (R)-Pantothenate diffusion extracellular to periplasm
   (R)-Pantothenate [extracellular space] <=> (R)-Pantothenate [periplasm]

267. Pantothenate sodium symporter, periplasmatic
   Sodium [periplasm] + (R)-Pantothenate [periplasm] => Sodium [cytosol] + (R)-Pantothenate [cytosol]

268. propionate diffusion extracellular to periplasm
   Propionate [extracellular space] <=> Propionate [periplasm]

269. propionate transport in via proton symport irreversible, periplasmatic
   proton [periplasm] + Propionate [periplasm] => proton [cytosol] + Propionate [cytosol]

270. Propionate transport via proton symport reversible, periplasmatic
   proton [cytosol] + Propionate [cytosol] <=> proton [periplasm] + Propionate [periplasm]

271. Diphosphate exporter, periplasmatic
   Diphosphate [cytosol] => Diphosphate [periplasm]

272. Diphosphate diffusion extracellular to periplasm
   Diphosphate [extracellular space] <=> Diphosphate [periplasm]

273. Phenylpropanoate diffusion extracellular to periplasm
   Phenylpropanoate [extracellular space] <=> Phenylpropanoate [periplasm]

274. L-proline diffusion extracellular to periplasm
   L-proline [extracellular space] <=> L-proline [periplasm]

275. Transport of Proline via Pat4, periplasmatic
   L-proline [periplasm] <=> L-proline [cytosol]

276. L-proline transport via ABC system, periplasmatic
   ATP [cytosol] + Water [cytosol] + L-proline [periplasm] => ADP [cytosol] + proton [cytosol] + hydrogenphosphate [cytosol] + L-proline [cytosol]

277. L proline transport in via proton symport, periplasmatic
   proton [periplasm] + L-proline [periplasm] => proton [cytosol] + L-proline [cytosol]

278. Na+/Proline-L Symporter, periplasmatic
   Sodium [periplasm] + L-proline [periplasm] => Sodium [cytosol] + L-proline [cytosol]

279. Putrescine diffusion extracellular to periplasm
   Putrescine [extracellular space] <=> Putrescine [periplasm]

280. Putrescine-ABC transport, periplasmatic, EC 3.6.3.31
   ATP [cytosol] + Water [cytosol] + Putrescine [periplasm] => ADP [cytosol] + proton [cytosol] + hydrogenphosphate [cytosol] + Putrescine [cytosol]

281. Pyridoxamine diffusion extracellular to periplasm
   Pyridoxamine [extracellular space] <=> Pyridoxamine [periplasm]

282. Pyridoxamine transport via ECF transporter, periplasmatic
   ATP [cytosol] + Water [cytosol] + Pyridoxamine [periplasm] => ADP [cytosol] + proton [cytosol] + hydrogenphosphate [cytosol] + Pyridoxamine [cytosol]

283. Pyridoxine diffusion extracellular to periplasm
   Pyridoxine [extracellular space] <=> Pyridoxine [periplasm]

284. Pyridoxine transport via ECF transporter, periplasmatic
   ATP [cytosol] + Water [cytosol] + Pyridoxine [periplasm] => ADP [cytosol] + proton [cytosol] + hydrogenphosphate [cytosol] + Pyridoxine [cytosol]

285. Pyridoxal diffusion extracellular to periplasm
   Pyridoxal [extracellular space] <=> Pyridoxal [periplasm]

286. Pyridoxal transport via ECF transporter, periplasmatic
   ATP [cytosol] + Water [cytosol] + Pyridoxal [periplasm] => ADP [cytosol] + proton [cytosol] + hydrogenphosphate [cytosol] + Pyridoxal [cytosol]

287. R406 diffusion extracellular to periplasm
   R406 [extracellular space] <=> R406 [periplasm]

288. R788 (Fostamatinib) diffusion extracellular to periplasm
   R788 (Fostamatinib) [extracellular space] <=> R788 (Fostamatinib) [periplasm]

289. Riboflavin diffusion extracellular to periplasm
   Riboflavin [extracellular space] <=> Riboflavin [periplasm]

290. Riboflavin transport in via sodium symport reversible, periplasmatic
   Sodium [periplasm] + Riboflavin [periplasm] <=> Sodium [cytosol] + Riboflavin [cytosol]

291. D-ribose diffusion extracellular to periplasm
   D-ribose [extracellular space] <=> D-ribose [periplasm]

292. D-ribose transport via ABC system, periplasmatic, EC 3.6.3.17
   ATP [cytosol] + Water [cytosol] + D-ribose [periplasm] => ADP [cytosol] + proton [cytosol] + hydrogenphosphate [cytosol] + D-ribose [cytosol]

293. D-ribose transport out via ABC system, periplasmatic
   ATP [cytosol] + Water [cytosol] + D-ribose [cytosol] => ADP [cytosol] + proton [cytosol] + hydrogenphosphate [cytosol] + D-ribose [periplasm]

294. Salicin diffusion extracellular to periplasm
   Salicin [extracellular space] <=> Salicin [periplasm]

295. salicin transport via PEP:Pyr PTS, periplasmatic
   Phosphoenolpyruvate [cytosol] + Salicin [periplasm] => Pyruvate [cytosol] + Salicin 6-phosphate [cytosol]

296. D-glucitol diffusion extracellular to periplasm
   D-glucitol [extracellular space] <=> D-glucitol [periplasm]

297. D sorbitol transport via PEPPyr PTS, periplasmatic
   Phosphoenolpyruvate [cytosol] + D-glucitol [periplasm] => Pyruvate [cytosol] + D-Sorbitol 6-phosphate [cytosol]

298. L-serine diffusion extracellular to periplasm
   L-serine [extracellular space] <=> L-serine [periplasm]

299. Major Facilitator (Mfs) Tcdb:2.A.18.8.1, periplasmatic
   proton [periplasm] + L-serine [periplasm] => proton [cytosol] + L-serine [cytosol]

300. Major Facilitator (Mfs) Tcdb:2.A.1.44.1, periplasmatic
   L-serine [periplasm] <=> L-serine [cytosol]

301. sulfate diffusion extracellular to periplasm
   sulfate [extracellular space] <=> sulfate [periplasm]

302. sulfate transport in via proton symport, periplasmatic
   proton [periplasm] + sulfate [periplasm] <=> proton [cytosol] + sulfate [cytosol]

303. sulfate transport via ABC system, periplasmatic, EC 3.6.3.25
   ATP [cytosol] + Water [cytosol] + sulfate [periplasm] => ADP [cytosol] + proton [cytosol] + hydrogenphosphate [cytosol] + sulfate [cytosol]

304. Spermidine diffusion extracellular to periplasm
   Spermidine [extracellular space] <=> Spermidine [periplasm]

305. spermidine transport via ABC system, periplasmatic, EC 3.6.3.31
   ATP [cytosol] + Water [cytosol] + Spermidine [periplasm] => ADP [cytosol] + proton [cytosol] + hydrogenphosphate [cytosol] + Spermidine [cytosol]

306. Dopamine transport out via proton symport, periplasmatic
   proton [cytosol] + Serotonin [cytosol] => proton [periplasm] + Serotonin [periplasm]

307. serotonin(1+) diffusion extracellular to periplasm
   Serotonin [extracellular space] <=> Serotonin [periplasm]

308. Succinate diffusion extracellular to periplasm
   Succinate [extracellular space] <=> Succinate [periplasm]

309. Succintate transport via proton symport (3 H), periplasmatic
   3 proton [periplasm] + Succinate [periplasm] => 3 proton [cytosol] + Succinate [cytosol]

310. succinate transport via proton symport, periplasmatic
   proton [periplasm] + Succinate [periplasm] <=> proton [cytosol] + Succinate [cytosol]

311. Sucrose diffusion extracellular to periplasm
   Sucrose [extracellular space] <=> Sucrose [periplasm]

312. sucrose transport via PEP:Pyr PTS, periplasmatic
   Phosphoenolpyruvate [cytosol] + Sucrose [periplasm] => Pyruvate [cytosol] + Sucrose 6-phosphate [cytosol]

313. Tetrathionate diffusion extracellular to periplasm
   Tetrathionate [extracellular space] <=> Tetrathionate [periplasm]

314. Thiamin diffusion extracellular to periplasm
   Thiamin [extracellular space] <=> Thiamin [periplasm]

315. thiamine transport via ABC system, periplasmatic
   ATP [cytosol] + Water [cytosol] + Thiamin [periplasm] => ADP [cytosol] + proton [cytosol] + hydrogenphosphate [cytosol] + Thiamin [cytosol]

316. Thymidine diffusion extracellular to periplasm
   Thymidine [extracellular space] <=> Thymidine [periplasm]

317. Thymidine Transport in via Proton Symport Reversible, periplasmatic
   proton [periplasm] + Thymidine [periplasm] <=> proton [cytosol] + Thymidine [cytosol]

318. Trimethylamine N-oxide diffusion extracellular to periplasm
   Trimethylamine N-oxide [extracellular space] <=> Trimethylamine N-oxide [periplasm]

319. trimethylamine diffusion extracellular to periplasm
   trimethylamine [extracellular space] <=> trimethylamine [periplasm]

320. Trehalose diffusion extracellular to periplasm
   Trehalose [extracellular space] <=> Trehalose [periplasm]

321. trehalose transport via PEP:Pyr PTS, periplasmatic, EC 2.7.1.69
   Phosphoenolpyruvate [cytosol] + Trehalose [periplasm] => Pyruvate [cytosol] + alpha,alpha-Trehalose 6-phosphate [cytosol]

322. L-tryptophan diffusion extracellular to periplasm
   L-tryptophan [extracellular space] <=> L-tryptophan [periplasm]

323. L-tryptophan reversible transport via proton symport, periplasmatic
   proton [periplasm] + L-tryptophan [periplasm] <=> proton [cytosol] + L-tryptophan [cytosol]

324. Tryptamine transport out via proton symport, periplasmatic
   proton [cytosol] + Tryptamine [cytosol] => proton [periplasm] + Tryptamine [periplasm]

325. Tryptamine diffusion extracellular to periplasm
   Tryptamine [extracellular space] <=> Tryptamine [periplasm]

326. thiosulfate(2-) diffusion extracellular to periplasm
   thiosulfate(2-) [extracellular space] <=> thiosulfate(2-) [periplasm]

327. thiosulfate transport via ABC system, periplasmatic, EC 3.6.3.25
   ATP [cytosol] + Water [cytosol] + thiosulfate(2-) [periplasm] => ADP [cytosol] + proton [cytosol] + hydrogenphosphate [cytosol] + thiosulfate(2-) [cytosol]

328. tetradecanoate (n-C14:0) diffusion extracellular to periplasm
   tetradecanoate (n-C14:0) [extracellular space] <=> tetradecanoate (n-C14:0) [periplasm]

329. Tetradecanoate transport via proton symport, periplasmatic
   proton [periplasm] + tetradecanoate (n-C14:0) [periplasm] => proton [cytosol] + tetradecanoate (n-C14:0) [cytosol]

330. L-tyrosine diffusion extracellular to periplasm
   L-tyrosine [extracellular space] <=> L-tyrosine [periplasm]

331. L-tyrosine reversible transport via proton symport, periplasmatic
   proton [periplasm] + L-tyrosine [periplasm] <=> proton [cytosol] + L-tyrosine [cytosol]

332. uracil diffusion extracellular to periplasm
   uracil [extracellular space] <=> uracil [periplasm]

333. uracil transport in via proton symport, periplasmatic
   proton [periplasm] + uracil [periplasm] => proton [cytosol] + uracil [cytosol]

334. Uridine diffusion extracellular to periplasm
   Uridine [extracellular space] <=> Uridine [periplasm]

335. Uridine Transport in via Proton Symport Reversible, periplasmatic
   proton [periplasm] + Uridine [periplasm] <=> proton [cytosol] + Uridine [cytosol]

336. L-valine diffusion extracellular to periplasm
   L-valine [extracellular space] <=> L-valine [periplasm]

337. L-valine transport via ABC system, periplasmatic
   ATP [cytosol] + Water [cytosol] + L-valine [periplasm] => ADP [cytosol] + proton [cytosol] + hydrogenphosphate [cytosol] + L-valine [cytosol]

338. L-valine reversible transport via proton symport, periplasmatic
   proton [periplasm] + L-valine [periplasm] <=> proton [cytosol] + L-valine [cytosol]

339. L-Valine Transport in via Sodium Symport, periplasmatic
   Sodium [periplasm] + L-valine [periplasm] => Sodium [cytosol] + L-valine [cytosol]

Subsystem: Transport, periplasmatic